AGORA2 Lactobacillus plantarum subsp plantarum P 8: Purine catabolism
Organism: Lactobacillus plantarum subsp plantarum P 8
11 reactions and 13 genes.
Reactions are grouped by the subsystem they have in other AGORA2 strains.

- 5-amino-1-(5-phospho-D-ribosyl)imidazole-4-carboxylate + H+ → 5-amino-1-(5-phospho-D-ribosyl)imidazole + CO2 in the cytoplasm. 5aizc decarboxylase (EC 4.1.1.21), encoded by ((LBP_RS10900 or WP_015639822.1) and (LBP_RS10895 or LBP_RS04370)) or LBP_RS10895 or LBP_RS04370 or LBP_RS10900 or WP_015639822.1.
- 5-Hydroxyisourate + H2O ⇌ 5-Hydroxy-2-oxo-4-ureido-2,5-dihydro-1H-imidazole-5-carboxylate + H+ in the cytoplasm. 5-Hydroxyisourate amidohydrolase, encoded by WP_003645877.1 or LBP_RS10795.
- 5-Hydroxy-2-oxo-4-ureido-2,5-dihydro-1H-imidazole-5-carboxylate + H+ → Allantoin + CO2 in the cytoplasm. 2-oxo-4-hydroxy-4-carboxy-5-ureidoimidazoline decarboxylase (EC 4.1.1.97), encoded by WP_015639756.1.
- Adenosine + H2O → Adenine + D-ribose in the cytoplasm. adenosine hydrolase (EC 3.2.2.8), encoded by LBP_RS01530 or LBP_RS10440.
- 2-deoxyadenosine + phosphate ⇌ 2-Deoxy-D-ribose 1-phosphate + Adenine in the cytoplasm. Purine-Nucleoside Phosphorylase (Deoxyadenosine) (EC 2.4.2.1), encoded by WP_003646319.1.
- Deoxyguanosine + phosphate ⇌ 2-Deoxy-D-ribose 1-phosphate + Guanine in the cytoplasm. Purine-Nucleoside Phosphorylase (Deoxyguanosine) (EC 2.4.2.1, 2.4.2.4), encoded by WP_003646319.1.
- Deoxyinosine + phosphate ⇌ 2-Deoxy-D-ribose 1-phosphate + Hypoxanthine in the cytoplasm. Purine-Nucleoside Phosphorylase (Deoxyinosine) (EC 2.4.2.1, 2.4.2.4), encoded by WP_003646319.1.
- Inosine + phosphate ⇌ Hypoxanthine + alpha-D-Ribose 1-phosphate in the cytoplasm. Purine-Nucleoside Phosphorylase (Inosine) (EC 2.4.2.1, 2.4.2.15), encoded by WP_003646319.1.
- Nebularine + phosphate ⇌ Purine + alpha-D-Ribose 1-phosphate in the cytoplasm. Purine nucleoside:orthophosphate ribosyltransferase, encoded by WP_003646319.1.
- Guanosine + phosphate ⇌ Guanine + alpha-D-Ribose 1-phosphate in the cytoplasm. Purine-Nucleoside Phosphorylase (Guanosine) (EC 2.4.2.1, 2.4.2.15), encoded by WP_003646319.1.
- 5-Phospho-alpha-D-ribose 1-diphosphate + Xanthine → Diphosphate + Xanthosine 5-phosphate in the cytoplasm. xanthine phosphoribosyltransferase (EC 2.4.2.22, 2.4.2.8), encoded by LBP_RS02090 or LBP_RS04360 or C7M33_RS10985.